Pathway: Butanoate metabolism - Vibrio cholerae O1 El Tor N16961
KEGG pathway vch00650
Organism: Vibrio cholerae O1 El Tor N16961 (Prokaryotes > Bacteria > other Gammaproteobacteria > Vibrio)
Genes are placed on KEGG's reference pathway by orthology. The organism may not use every step.
Class: Metabolism > Carbohydrate metabolism

Reactions:
Acetyl-CoA <=> Acetoacetyl-CoA. 2 Acetyl-CoA <=> CoA + Acetoacetyl-CoA (R00238, EC 2.3.1.9). Catalysed by acetyl-CoA C-acetyltransferase: VC_A0690.
Succinate semialdehyde => Succinate. Succinate semialdehyde + NAD+ + H2O <=> Succinate + NADH + H+ (R00713, EC 1.2.1.16). Catalysed by succinate-semialdehyde dehydrogenase / glutarate-semialdehyde dehydrogenase: VC_1745.
Succinate semialdehyde => Succinate. Succinate semialdehyde + NADP+ + H2O <=> Succinate + NADPH + H+ (R00714, EC 1.2.1.16, 1.2.1.79). Catalysed by succinate-semialdehyde dehydrogenase / glutarate-semialdehyde dehydrogenase: VC_1745.
Acetoacetate => Acetoacetyl-CoA. ATP + Acetoacetate + CoA <=> AMP + Diphosphate + Acetoacetyl-CoA (R01357, EC 6.2.1.16). Catalysed by acetoacetyl-CoA synthetase: VC_A0829.
Succinate <=> Fumarate. Quinone + Succinate <=> Hydroquinone + Fumarate (R02164, EC 1.3.5.1). Catalysed by succinate dehydrogenase flavoprotein subunit: VC_2089; succinate dehydrogenase iron-sulfur subunit: VC_2088; succinate dehydrogenase cytochrome b subunit: VC_2091; succinate dehydrogenase membrane anchor subunit: VC_2090; succinate dehydrogenase flavoprotein subunit: VC_2656; succinate dehydrogenase iron-sulfur subunit: VC_2657; succinate dehydrogenase subunit C: VC_2658; succinate dehydrogenase subunit D: VC_2659.
Pyruvate => Acetyl-CoA. Acetyl-CoA + Formate <=> CoA + Pyruvate (R00212, EC 2.3.1.54). Catalysed by formate C-acetyltransferase: VC_1866.
Pyruvate => (S)-2-Acetolactate. (S)-2-Acetolactate + CO2 <=> 2 Pyruvate (R00226, EC 2.2.1.6). Catalysed by acetolactate synthase I/II/III large subunit: VC_0031, VC_1590, VC_2483; acetolactate synthase I/III small subunit: VC_2482; acetolactate synthase II small subunit: VC_0030.
(S)-2-Acetolactate => (R)-Acetoin. (S)-2-Acetolactate <=> (R)-Acetoin + CO2 (R02948, EC 4.1.1.5). Catalysed by acetolactate decarboxylase: VC_1589.
Diacetyl => (S)-Acetoin. Diacetyl + NADH + H+ <=> (S)-Acetoin + NAD+ (R09078, EC 1.1.1.304). Catalysed by meso-butanediol dehydrogenase / (S,S)-butanediol dehydrogenase / diacetyl reductase: VC_1591.
(S)-Acetoin <=> (S,S)-Butane-2,3-diol. (S,S)-Butane-2,3-diol + NAD+ <=> (S)-Acetoin + NADH + H+ (R03707, EC 1.1.1.76). Catalysed by meso-butanediol dehydrogenase / (S,S)-butanediol dehydrogenase / diacetyl reductase: VC_1591.
Pyruvate => Acetyl-CoA. 2 Reduced ferredoxin + Acetyl-CoA + CO2 + 2 H+ <=> 2 Oxidized ferredoxin + Pyruvate + CoA (R01196, EC 1.2.7.1). Catalysed by pyruvate-ferredoxin/flavodoxin oxidoreductase: VC_A0530.
Butanal => Butanoyl-CoA. Butanal + CoA + NAD+ <=> Butanoyl-CoA + NADH + H+ (R01172, EC 1.2.1.10). Catalysed by acetaldehyde dehydrogenase / alcohol dehydrogenase: VC_2033.
Crotonoyl-CoA => Butanoyl-CoA. Butanoyl-CoA + NAD+ <=> Crotonoyl-CoA + NADH + H+ (R01171, EC 1.3.1.44). Catalysed by enoyl-[acyl-carrier protein] reductase / trans-2-enoyl-CoA reductase (NAD+): VC_A0784.
Crotonoyl-CoA <=> (S)-3-Hydroxybutanoyl-CoA. (S)-3-Hydroxybutanoyl-CoA <=> Crotonoyl-CoA + H2O (R03026, EC 4.2.1.17). Catalysed by 3-hydroxyacyl-CoA dehydrogenase / enoyl-CoA hydratase / 3-hydroxybutyryl-CoA epimerase: VC_1047; 3-hydroxyacyl-CoA dehydrogenase / enoyl-CoA hydratase / 3-hydroxybutyryl-CoA epimerase / enoyl-CoA isomerase: VC_2758.
(S)-3-Hydroxybutanoyl-CoA <=> Acetoacetyl-CoA. (S)-3-Hydroxybutanoyl-CoA + NAD+ <=> Acetoacetyl-CoA + NADH + H+ (R01975, EC 1.1.1.35). Catalysed by 3-hydroxyacyl-CoA dehydrogenase / enoyl-CoA hydratase / 3-hydroxybutyryl-CoA epimerase: VC_1047; 3-hydroxyacyl-CoA dehydrogenase / enoyl-CoA hydratase / 3-hydroxybutyryl-CoA epimerase / enoyl-CoA isomerase: VC_2758.
(S)-3-Hydroxybutanoyl-CoA <=> (R)-3-Hydroxybutanoyl-CoA (R03276, EC 5.1.2.3). Catalysed by 3-hydroxyacyl-CoA dehydrogenase / enoyl-CoA hydratase / 3-hydroxybutyryl-CoA epimerase: VC_1047; 3-hydroxyacyl-CoA dehydrogenase / enoyl-CoA hydratase / 3-hydroxybutyryl-CoA epimerase / enoyl-CoA isomerase: VC_2758.
(R)-3-Hydroxybutanoyl-CoA <=> Acetoacetyl-CoA. (R)-3-Hydroxybutanoyl-CoA + NADP+ <=> Acetoacetyl-CoA + NADPH + H+ (R01977, EC 1.1.1.36). Catalysed by acetoacetyl-CoA reductase: VC_A0691.
(R)-3-Hydroxybutanoyl-CoA <=> Poly-beta-hydroxybutyrate. n (R)-3-Hydroxybutanoyl-CoA <=> Poly-beta-hydroxybutyrate + n CoA (R04254, EC 2.3.1.304). Catalysed by poly[(R)-3-hydroxyalkanoate] polymerase subunit PhaC: VC_A0688.
Glutaconyl-1-CoA => Crotonoyl-CoA. Glutaconyl-1-CoA <=> Crotonoyl-CoA + CO2 (R03028, EC 1.3.8.6, 7.2.4.5). Catalysed by carboxybiotin decarboxylase: VC_0551, VC_0792.
meso-2,3-Butanediol <=> (R)-Acetoin. meso-2,3-Butanediol + NAD+ <=> (R)-Acetoin + NADH + H+ (R10505, EC 1.1.1.-). Catalysed by meso-butanediol dehydrogenase / (S,S)-butanediol dehydrogenase / diacetyl reductase: VC_1591.
